SRR9206144.asm1 (Gibbons-Lab/2021_microbiome_course_data): Nucleotides and nucleic acids
Organism: an organism or community that the file does not name
4 reactions and 3 genes.
The model file names no subsystems; reactions are grouped by the subsystem or pathway that their identifiers have in BiGG, VMH, KEGG or MetaCyc, so a group may be only a fragment of its pathway.

1. 3  nucleotidase  guanosine 3  phosphate, EC 3.1.3.6
   Guanosine 3 phosphate + H2O <-> Guanosine + Phosphate  (cytosol)
   Genes: k141_26_32
   Rhea 27862, 27863; KEGG R02148; MetaNetX MNXR94936

2. Deoxycytidine kinase, EC 2.7.1.145, 2.7.1.213, 2.7.1.74
   ATP + Deoxycytidine -> ADP + DCMP + H+  (cytosol)
   Genes: k141_52_8
   Rhea 46040, 46041; KEGG R01666; MetaNetX MNXR95433

3. Phosphoribosylformylglycinamidine synthase, EC 6.3.5.3
   ATP + N2-Formyl-N1-(5-phospho-D-ribosyl)glycinamide + L-Glutamine + H2O -> ADP + 2-(Formamido)-N1-(5-phospho-D-ribosyl)acetamidine + L-Glutamate + 2 H+ + Phosphate  (cytosol)
   Genes: k141_65_214
   Rhea 17129, 17130; MetaNetX MNXR138721

4. Uricase, EC 1.7.3.3
   2 H2O + O2 + Urate -> Allantoin + CO2 + Hydrogen peroxide  (cytosol)
   Rhea 30651, 30652; MetaNetX MNXR105159